One subsystem of SRR9274703.asm1 (Gibbons-Lab/2021_microbiome_course_data), a genome-scale metabolic model of an organism or community that the file does not name: 5 reactions.
The model file names no subsystems; reactions are grouped by the subsystem or pathway that their identifiers have in BiGG, VMH, KEGG or MetaCyc, so a group may be only a fragment of its pathway.

1. Dehydroshikimate dehydratase, EC 4.2.1.118
   3-Dehydroshikimate → 3,4-Dihydroxybenzoate + H2O  (cytosol)

2. Protocatechuate 3 4 dioxygenase, EC 1.13.11.3
   3,4-Dihydroxybenzoate + O2 → Cis,cis-Butadiene-1,2,4-tricarboxylate + 2 H+  (cytosol)

3. 3 carboxy cis cis muconate cycloisomerase, EC 5.5.1.2
   Cis,cis-Butadiene-1,2,4-tricarboxylate + H+ → 4-Carboxymuconolactone  (cytosol)

4. 3-oxoadipate enol-lactone hydrolase, EC 3.1.1.24
   5-Oxo-4,5-dihydrofuran-2-acetate + H2O → 3-Oxoadipate + H+  (cytosol)

5. 3-oxoadipate CoA-transferase, EC 2.8.3.6
   3-Oxoadipate + Succinyl-CoA → 3-Oxoadipyl-CoA + Succinate  (cytosol)

Subsystem: Aromatic Compounds Degradation, B Ketoadipate pathway